ModelinRefCondition_pap (SystemsBioinformatics/cbmpy), a genome-scale metabolic model of an organism or community that the file does not name: subsystems with one or two reactions
The model file names no subsystems; reactions are grouped by the subsystem or pathway that their identifiers have in BiGG, VMH, KEGG or MetaCyc, so a group may be only a fragment of its pathway.

Nucleotide Metabolism
- ATP + Ammonium + UTP → ADP + 2 H+ + Phosphate + CTP in the cytosol. CTP synthase (NH3) (EC 6.3.4.2), no gene assigned.

Peptidoglycan biosynthesis
- Undecaprenyl-diphospho-N-acetylmuramoyl-(N-acetylglucosamine)-L-ala-D-glu-meso-2,6-diaminopimeloyl-D-ala-D-ala → H+ + Peptidoglycan subunit of Synechocystis sp. PCC8603 + Undecaprenyl diphosphate in the cytosol. Peptidoglycan subunit synthesis Synechocystis sp. PCC6803, no gene assigned.
- Peptidoglycan subunit of Synechocystis sp. PCC8603 [cytosol] → Peptidoglycan subunit of Synechocystis sp. PCC8603 [periplasm]. Flypase, no gene assigned.

Vitamin B6 metabolism
- O2 + Pyridoxine ⇌ Hydrogen peroxide + Pyridoxal in the cytosol. pyridoxine oxidase (EC 1.1.3.12, 1.4.3.5), no gene assigned.
- O2 + Pyridoxine 5'-phosphate ⇌ Hydrogen peroxide + Pyridoxal 5'-phosphate in the cytosol. pyridoxine 5'-phosphate oxidase, no gene assigned.

Butanoate metabolism
- H2O + Nicotinamide adenine dinucleotide phosphate + Succinic semialdehyde ⇌ 2 H+ + Nicotinamide adenine dinucleotide phosphate - reduced + Succinate in the cytosol. succinate-semialdehyde dehydrogenase (NADP) reversible, no gene assigned.
- CO2 + H2O ⇌ H+ + Bicarbonate in the cytosol. HCO3 equilibration reaction (EC 4.2.1.1), no gene assigned.

Glyoxylate Metabolism
- ATP + (R)-Glycerate → ADP + H+ + 3-Phospho-D-glycerate in the cytosol. glycerate kinase (EC 2.7.1.31), no gene assigned.
- H+ + 2 Glyoxylate → CO2 + 2-Hydroxy-3-oxopropanoate in the cytosol. glyoxalate carboligase (EC 4.1.1.47), no gene assigned.

Cofactor biosynthesis: Vitamin B12
- H2O + S-Adenosyl-L-methionine + Precorrin 5 → H+ + Acetate + S-Adenosyl-L-homocysteine + Precorrin 6A in the cytosol. Precorrin 5 <=> Precorrin 6X (EC 2.1.1.152), no gene assigned.
- H+ + Precorrin 8 → Hydrogenobyrinate in the cytosol. precorrin-8X methylmutase (EC 5.4.99.61), no gene assigned.

Tetrahydrobiopterin
- 2-Amino-4-hydroxy-6-(erythro-1,2,3-trihydroxypropyl)dihydropteridine triphosphate → Inorganic triphosphate + 6-Pyruvoyl-5,6,7,8-tetrahydropterin in the cytosol. 6-pyruvoyltetrahydropterin synthase (EC 4.2.3.12), no gene assigned.

ROS Detoxification
- 2 Hydrogen peroxide → O2 + 2 H2O in the cytosol. catalase (EC 1.11.1.21, 1.11.1.6), no gene assigned.

Heme Degradation
- 5 H+ + 3 O2 + 3 Nicotinamide adenine dinucleotide phosphate - reduced + Protoheme → 3 H2O + 3 Nicotinamide adenine dinucleotide phosphate + Biliverdin + Fe2+ + Carbon monoxide in the cytosol. Heme oxygenase 1 (EC 1.14.99.3), no gene assigned.
- H+ + Nicotinamide adenine dinucleotide phosphate - reduced + Biliverdin → Nicotinamide adenine dinucleotide phosphate + Bilirubin in the cytosol. Nad(p)h biliverdin reductase (EC 1.3.1.24), no gene assigned.

PHB byosynthesis
- H+ + Nicotinamide adenine dinucleotide phosphate - reduced + Acetoacetyl-CoA → Nicotinamide adenine dinucleotide phosphate + (R)-3-Hydroxybutyryl-CoA in the cytosol. acetoacetyl CoA reductase (EC 1.1.1.36), no gene assigned.
- (R)-3-Hydroxybutyryl-CoA + Growing PHB granule → Coenzyme A + PHB granule in the cytosol. PHB synthetasa, no gene assigned.

Respiration
- ATP + Diphosphate ⇌ ADP + Inorganic triphosphate in the cytosol. polyphosphate kinase, no gene assigned.

Carbon fixation
- O2 + D-Ribulose 1,5-bisphosphate → 2 H+ + 3-Phospho-D-glycerate + 2-Phosphoglycolate in the cytosol. Ribulose-bisphosphate carboxylase (EC 1.13.11, 4.1.1.39), no gene assigned.

TCA cycle
- Nicotinamide adenine dinucleotide + Dihydrolipoamide ⇌ H+ + Nicotinamide adenine dinucleotide - reduced + Lipoamide in the cytosol. Pyruvate dehydrogenase (dihydrolipoamide dehydrogenase) reversible (EC 1.8.1, 1.8.1.4), no gene assigned.

Amino Acid Metabolism
- Nicotinamide adenine dinucleotide + H2O + L-Glutamate 5-semialdehyde → 2 H+ + Nicotinamide adenine dinucleotide - reduced + L-Glutamate in the cytosol. puta3 (EC 1.2.1.88, 1.5.1.12), no gene assigned.

Sulfur Cysteine and methionine metabolism
- 8 H+ + 6 Reduced ferredoxin + Sulfite → 3 H2O + 6 Oxidized ferredoxin + Hydrogen sulfide in the cytosol. ferredoxin-sulfite reductase (EC 1.8.7.1), no gene assigned.

Nucleotides
- ATP + dIDP ⇌ ADP + dITP in the cytosol. nucleoside-diphosphate kinase (ATP_dIDP) (EC 2.7.4.6), no gene assigned.
- ATP + H+ + Sulfate → Diphosphate + Adenosine 5'-phosphosulfate in the cytosol. sulfate adenylyltransferase (EC 2.7.7.4), no gene assigned.

cyanophycin metabolism
- 2 H2O + Cyanophycin (multi-Larginyl-poli [L--aspartic acid]) polimer (n+2) → L-Aspartate + L-Arginine + Cyanophycin (multi-Larginyl-poli [L--aspartic acid]) polimer (n) in the cytosol. Cyanophycinase, no gene assigned.
- 2 ATP + L-Aspartate + L-Arginine + Cyanophycin (multi-Larginyl-poli [L--aspartic acid]) polimer (n) → 2 ADP + 2 H+ + 2 Phosphate + Cyanophycin (multi-Larginyl-poli [L--aspartic acid]) polimer (n+2) in the cytosol. Cyanophycin sinthetase, no gene assigned.

Central Metabolism
- Flavin adenine dinucleotide oxidized [cytosol] + Glycerol 3-phosphate [cytosol] → Dihydroxyacetone phosphate [cytosol] + FADH2 [extracellular space]. glycerol-3-phosphate dehydrogenase (FAD) (EC 1.1.5.3, 1.1.99.5), no gene assigned.
- CO2 + H2O + D-Ribulose 1,5-bisphosphate → 2 H+ + 2 3-Phospho-D-glycerate in the cytosol. ribulose-bisphosphate carboxylase (EC 4.1.1.39), no gene assigned.

Steroid biosynthesis
- Squalene → Diploptene in the cytosol. squalene mutase (cyclizing) (EC 5.4.99.17), no gene assigned.
- H2O + Squalene → Diplopterol in the cytosol. squalene mutase (cyclizing) (EC 4.2.1.129), no gene assigned.

Purine metabolism
- ATP + IDP ⇌ ADP + ITP in the cytosol. nucleoside-diphosphate kinase (ATP_IDP) (EC 2.7.4.6), no gene assigned.
- Diphosphate + 5-Amino-1-(5-Phospho-D-ribosyl)imidazole-4-carboxamide ⇌ 5-Phospho-alpha-D-ribose 1-diphosphate + C04051 in the cytosol. adenine phosphoribosyltransferase (EC 2.4.2.7), no gene assigned.

Sterol Metabolism
- H+ + Nicotinamide adenine dinucleotide phosphate - reduced + 2 Farnesyl diphosphate → Nicotinamide adenine dinucleotide phosphate + 2 Diphosphate + Squalene in the cytosol. Squalene synthase (EC 2.5.1.21), no gene assigned.

beta-Alanine metabolism
- Nicotinamide adenine dinucleotide + H2O + beta-Aminopropion aldehyde → 2 H+ + Nicotinamide adenine dinucleotide - reduced + beta-Alanine in the cytosol. beta-Aminopropion aldehyde_NAD+ oxidoreductase, no gene assigned.

Pyridoxine Metabolism
- 0.5 O2 + 2 H2O + Ammonium + Pyridoxal ⇌ 2 Hydrogen peroxide + Pyridoxamine in the cytosol. pyridoxal oxidase (EC 1.4.3.5), no gene assigned.

NAD Metabolism
- H+ + 5-Phospho-alpha-D-ribose 1-diphosphate + Nicotinamide → Diphosphate + NMN in the cytosol. NMN synthetase (EC 2.4.2.12), no gene assigned.
- ATP + H2O + L-Glutamine + Deamino-NAD+ → H+ + Nicotinamide adenine dinucleotide + Diphosphate + L-Glutamate + AMP in the cytosol. NAD synthase (glutamine-hydrolysing) (EC 6.3.5.1), no gene assigned.

Pyrimidine metabolism
- H+ + Phosphoenolpyruvate + IDP → Pyruvate + ITP in the cytosol. pyruvate kinase(5) (EC 2.7.1.40), no gene assigned.
- H+ + H2O + CTP → Ammonium + UTP in the cytosol. dCTP deaminase (EC 3.5.4.13), no gene assigned.

Hydrogen production
- H+ + Nicotinamide adenine dinucleotide phosphate - reduced ⇌ Nicotinamide adenine dinucleotide phosphate + H2 in the cytosol. Bidirectional [NiFe] Hydrogenase (EC 1.12.1.3, 1.12.1.5), no gene assigned.

Gluconeogenesis
- H+ + Pyruvate + Lipoamide → CO2 + S-Acetyldihydrolipoamide in the cytosol. pyruvate dehydrogenase (lipoamide) (EC 1.2.4.1), no gene assigned.
- Coenzyme A + S-Acetyldihydrolipoamide ⇌ Acetyl-CoA + Dihydrolipoamide in the cytosol. pyruvate dehydrogenase (dihydrolipoamide) reversible (EC 2.3.1.12, 2.3.1.168), no gene assigned.

Glycine, serine, alanine, and threonine metabolism
- ATP + L-Aspartate → ADP + 4-Phospho-L-aspartate in the cytosol. aspartate kinase, irreversible, no gene assigned.
- Nicotinamide adenine dinucleotide + L-Homoserine ⇌ H+ + Nicotinamide adenine dinucleotide - reduced + L-Aspartate 4-semialdehyde in the cytosol. homoserine dehydrogenase (NADH), no gene assigned.

Polyprenyl Metabolism
- Farnesyl diphosphate + 7 Isopentenyl diphosphate → 7 Diphosphate + all trans Decaprenyl diphosphate in the cytosol. decaprenyl synthase (EC 2.5.1.91), no gene assigned.
- Isopentenyl diphosphate + all trans Decaprenyl diphosphate → Diphosphate + Undecaprenyl diphosphate in the cytosol. undecaprenyl-diphosphate synthase, no gene assigned.

Phenylalanine metabolism
- O2 + Phenylpyruvate → CO2 + 2-Hydroxyphenylacetate in the cytosol. Phenylpyruvate_oxygen oxidoreductase (hydroxylating,decarboxylating) (EC 1.13.11.27), no gene assigned.

Transport, Outer Membrane
- Bicarbonate [extracellular space] ⇌ Bicarbonate [periplasm]. Bicarbonate transport via diffusion (extracellular to periplasm), no gene assigned.

Glycogen and sucrose metabolism
- D-Fructose 6-phosphate + UDPglucose → H+ + UDP + Sucrose 6-phosphate in the cytosol. sucrose phosphate synthase (EC 2.4.1.14), no gene assigned.
- H2O + Sucrose 6-phosphate → Phosphate + Sucrose in the cytosol. sucrose-phosphate phosphatase (EC 3.1.3.24), no gene assigned.

Tyrosine metabolism
- H+ + 3,4-Dihydroxymandelaldehyde + Nicotinamide adenine dinucleotide - reduced ⇌ 3,4-Dihydroxyphenylethyleneglycol + Nicotinamide adenine dinucleotide in the cytosol. 3,4-Dihydroxyphenylethyleneglycol_NAD+ oxidoreductase (EC 1.1.1.1), no gene assigned.
- 3-(4-Hydroxyphenyl)pyruvate + O2 → CO2 + Homogentisate in the cytosol. 4-Hydroxyphenylpyruvate_oxygen oxidoreductase (EC 1.13.11.27), no gene assigned.

Cholesterol metabolism
- Farnesyl diphosphate + Isopentenyl diphosphate → Diphosphate + Geranylgeranyl diphosphate in the cytosol. farnesyltranstransferase (EC 2.5.1.29), no gene assigned.

Thiamin Biosynthesis
- Oxidized ferredoxin + L-Cysteine + L-Tyrosine + 1-deoxy-D-xylulose → H+ + CO2 + H2O + Pyruvate + Ammonium + Reduced ferredoxin + 4-Hydroxy-benzyl alcohol + 4-Methyl-5-(2-hydroxyethyl)-thiazole in the cytosol. thiazole synthesis from xylulose, no gene assigned.

Thiamine metabolism
- 2 H+ + 5-amino-1-(5-phospho-D-ribosyl)imidazole → Phosphate + 4-Amino-5-hydroxymethyl-2-methylpyrimidine + Glycolaldehyde in the cytosol. 4-amino-5-hydroxymethyl-2-methylpyrimidine synthetase, no gene assigned.

CoA Biosynthesis
- ATP + L-Cysteine + D-4'-Phosphopantothenate → H+ + Diphosphate + AMP + N-((R)-4-Phosphopantothenoyl)-L-cysteine in the cytosol. 4'-Phosphopantothenate:L-cysteine ligase (EC 6.3.2, 6.3.2.5), no gene assigned.

Transport, extracellular
- Carbon monoxide [extracellular space] ⇌ Carbon monoxide [periplasm]. co transport via diffusion (extracellular to periplasm), no gene assigned.

Urea cycle/amino group metabolism
- H2O + L-Arginine → Urea + Ornithine in the cytosol. arginase (EC 3.5.3.1), no gene assigned.

Calvin cycle/Pentose phosphate pathway
- ATP + D-Ribulose 5-phosphate → ADP + H+ + D-Ribulose 1,5-bisphosphate in the cytosol. phosphoribulokinase (EC 2.7.1.19), no gene assigned.

Folate biosynthesis
- Dihydroneopterin → Glycolaldehyde + 2-Amino-4-hydroxy-6-hydroxymethyl-7,8-dihydropteridine in the cytosol. dihydroneopterin aldolase, no gene assigned.
- 4-Aminobenzoate + 2-Amino-4-hydroxy-6-hydroxymethyl-7,8-dihydropteridine → H2O + Dihydropteroate in the cytosol. Dihydropteroate synthase, no gene assigned.

Biomass and maintenance functions
- ATP + H2O → ADP + Phosphate + H+ in the cytosol. Nucleoside-triphosphatase (ATP) (EC 3.6.1.15, 3.6.1.3, 3.6.1.5), no gene assigned.

Galactose metabolism
- H+ + UTP + D-Glucose 1-phosphate ⇌ Diphosphate + UDPglucose in the cytosol. UTP-glucose-1-phosphate uridylyltransferase, no gene assigned.
- ATP + D-Galactose → ADP + H+ + alpha-D-Galactose 1-phosphate in the cytosol. galactokinase, no gene assigned.

IMP Biosynthesis
- CO2 + 5-amino-1-(5-phospho-D-ribosyl)imidazole ⇌ H+ + 5-amino-1-(5-phospho-D-ribosyl)imidazole-4-carboxylate in the cytosol. phosphoribosylaminoimidazole carboxylase (EC 4.1.1.21), no gene assigned.

Transport, ABC system
- ATP [cytosol] + H2O [cytosol] + Urea [periplasm] → ADP [cytosol] + H+ [cytosol] + Phosphate [cytosol] + Urea [cytosol]. Urea transport via ABC system (periplasm), no gene assigned.

Vitamin B12 metabolism
- H+ + L-Threonine O-3-phosphate → CO2 + D-1-Aminopropan-2-ol O-phosphate in the cytosol. threonine-phosphate decarboxylase, no gene assigned.

COA SYNTHESIS
- ATP + H+ + Pantetheine 4'-phosphate ⇌ Diphosphate + Dephospho-CoA in the cytosol. pantetheine-phosphate adenylyltransferase, no gene assigned.

Tryptophan metabolism
- Nicotinamide adenine dinucleotide + H2O + Indole-3-acetaldehyde → 2 H+ + Nicotinamide adenine dinucleotide - reduced + Indole-3-acetate in the cytosol. aldehyde dehydrogenase (indole-3-acetaldehyde, NAD) (EC 1.2.1.3), no gene assigned.

Peptidoglycan Metabolism
- ATP + D-Alanyl-D-alanine + Reduced ferredoxin + UDP-N-acetylmuramoyl-L-alanyl-gamma-D-glutamyl-L-lysine → ADP + Phosphate + Oxidized ferredoxin + UDP-N-acetylmuramoyl-L-alanyl-gamma-D-glutamyl-L-lysyl-D-alanyl-D-alanine in the cytosol. UDP-N-acetylmuramoyl-L-alanyl-D-glutamyl-L-lysyl-D-alanyl-D-alanine synthetase (gamma-glutamate) (EC 6.3.2.10), no gene assigned.

Glutathione metabolism
- Hydrogen peroxide + 2 Reduced glutathione ⇌ 2 H2O + Oxidized glutathione in the cytosol. glutathione peridoxase, no gene assigned.
- H2O + Reduced glutathione → L-Glutamate + Cys-Gly in the cytosol. glutathione hydralase (periplasmic) (EC 3.4.19, 3.4.19.13), no gene assigned.

Glycine and Serine Metabolism
- Nicotinamide adenine dinucleotide + 3-Phospho-D-glycerate → H+ + Nicotinamide adenine dinucleotide - reduced + 3-Phosphohydroxypyruvate in the cytosol. phosphoglycerate dehydrogenase reversible (EC 1.1.1.95), no gene assigned.
- 5,6,7,8-Tetrahydrofolate + L-Serine ⇌ H2O + Glycine + 5,10-Methylenetetrahydrofolate in the cytosol. glycine hydroxymethyltransferase, reversible (EC 2.1.2.1), no gene assigned.

Cofactor and Prosthetic Group Biosynthesis, Porphyrin and Chlorophyll Metabolism
- ATP + H2O + Co2+ + Hydrogenobyrinate a,c diamide → ADP + 2 H+ + Phosphate + Cob(II)yrinate a,c diamide in the cytosol. cobaltochelatase (EC 6.6.1.2), no gene assigned.

Heme synthesis
- L-Glutamate 1-semialdehyde → 5-Amino-4-oxopentanoate in the cytosol. glutamate-1-semialdehyde aminotransferase, no gene assigned.

Inositol phosphate metabolism
- D-Glucose 6-phosphate → 1D-myo-Inositol 1-phosphate in the cytosol. myo-Inositol-1-phosphate synthase (EC 5.5.1.4), no gene assigned.

Terpenoid Biosynthesis
- 3 H+ + 3 Nicotinamide adenine dinucleotide phosphate - reduced + Geranylgeranyl diphosphate → 3 Nicotinamide adenine dinucleotide phosphate + Phytyl diphosphate in the cytosol. geranylgeranyl diphosphate reductase (EC 1.3.1.83), no gene assigned.

Phenylalanine, tyrosine and tryptophan biosynthesis
- chorismate + Ammonium → H+ + Pyruvate + H2O + Anthranilate in the cytosol. Anthranilate synthase 2 (EC 4.1.3.27), no gene assigned.

Glycerolipid metabolism
- Nicotinamide adenine dinucleotide + H2O + D-Glyceraldehyde ⇌ 2 H+ + Nicotinamide adenine dinucleotide - reduced + (R)-Glycerate in the cytosol. D-Glyceraldehyde dehydrogenase (EC 1.2.1.3), no gene assigned.

Phylloquinone biosynthesis
- S-Adenosyl-L-methionine + Demethylphylloquinone → H+ + S-Adenosyl-L-homocysteine + Phylloquinone in the cytosol. demethylphylloquinone methyltransferase (EC 2.1.1.163), no gene assigned.

Glycine, serine and threonine metabolism
- L-Serine → Pyruvate + Ammonium in the cytosol. L-serine ammonia-lyase (EC 4.3.1.15, 4.3.1.17, 4.3.1.19), no gene assigned.

Methionine and cysteine metabolism
- Acetyl-CoA + L-Serine → Coenzyme A + O-Acetyl-L-serine in the cytosol. serine O-acetyltransferase, irreversible, no gene assigned.

Purine synthesis
- ATP + Glycine + 5-Phospho-beta-D-ribosylamine → ADP + H+ + Phosphate + N1-(5-Phospho-D-ribosyl)glycinamide in the cytosol. phosphoribosylglycinamide synthetase, no gene assigned.
- ATP + L-Aspartate + 5-amino-1-(5-phospho-D-ribosyl)imidazole-4-carboxylate ⇌ ADP + H+ + Phosphate + (S)-2-[5-Amino-1-(5-phospho-D-ribosyl)imidazole-4-carboxamido]succinate in the cytosol. phosphoribosylaminoimidazolesuccinocarboxamide synthase, no gene assigned.

UREA CYCLE
- 2 H+ + H2O + Urea → CO2 + 2 Ammonium in the cytosol. urease (EC 3.5.1.5), no gene assigned.

Photorespiration/Glyoxylate Degredation
- H+ + Oxalate → CO2 + Formate in the cytosol. oxalate decarboxylase (EC 4.1.1.2), no gene assigned.

Transport: Thylakoid Membrane
- O2 [thylakoid lumen] ⇌ O2 [cytosol]. O2 transport (diffusion), lumen, no gene assigned.
- H2O [thylakoid lumen] ⇌ H2O [cytosol]. H2O transport via diffusion (tilacoid), no gene assigned.

Aminosugar metabolism
- H2O + UDP-N-acetyl-D-glucosamine ⇌ H+ + UDP + N-Acetyl-D-mannosamine in the cytosol. UDP-N-acetyl-D-glucosamine 2-epimerase (Hydrolysis) (EC 3.2.1.183, 5.1.3.14, 5.1.3.7), no gene assigned.

Carbohydrate Metabolism
- (S)-2-Acetolactate + H+ ⇌ CO2 + R-Acetoin in the cytosol. Acetolactate decarboxylase (EC 4.1.1.5), no gene assigned.